# Nitrogen cycle - Campylobacter coli CVM N29710
KEGG pathway ccc01310
Organism: Campylobacter coli CVM N29710 (Prokaryotes > Bacteria > Campylobacterota > Campylobacter)
The steps and any description are KEGG's general ones. This genome's genes are matched to them by orthology.
Class: Pathway map

## Dissimilatory nitrate reduction, nitrate => ammonia (module M00530, complete in this genome)
(1) Nitrate => Nitrite. Nitrite + Acceptor + H2O <=> Nitrate + Reduced acceptor (R00798, EC 1.7.99.-). Catalysed by nitrate reductase (cytochrome): G157_05015; nitrate reductase (cytochrome), electron transfer subunit: G157_05000. Alternatively: 2 Ferrocytochrome + Nitrate <=> 2 Ferricytochrome + Nitrite + H2O (R03071, EC 1.9.6.1). Catalysed by nitrate reductase (cytochrome): G157_05015.
(2) Nitrite => Ammonia. Ammonia + 2 H2O + 6 Ferricytochrome c <=> Nitrite + 6 Ferrocytochrome c + 6 H+ (R05712, EC 1.7.2.2). Catalysed by nitrite reductase (cytochrome c-552): G157_02040.

## Modules complete in this genome
- Dissimilatory nitrate reduction, nitrate => ammonia (M00530)
